Threonine and Lysine Metabolism in an organism or community that the file does not name
Subsystem of iPN730_etac (itsamit/Lachancea-kluyveri), a genome-scale metabolic model of an organism or community that the file does not name. It holds 5 reactions and 3 genes.
The model file names no subsystems; reactions are grouped by the subsystem or pathway that their identifiers have in BiGG, VMH, KEGG or MetaCyc, so a group may be only a fragment of its pathway.

1. L aminoadipate semialdehyde dehydrogenase NADPH, EC 1.2.1.95, 1.2.1.
   L 2 Aminoadipate + ATP + H plus + NADPH → L 2 Aminoadipate 6 semialdehyde + AMP + NADP + PPi  (cytosol)
   Genes: PCCGCIGL_01242 or PCCGCIGL_03944

2. saccharopine dehydrogenase NADP L glutamate forming, EC 1.5.1.10, 1.5.1.9
   L 2 Aminoadipate 6 semialdehyde + L_Glutamate + H plus + NADPH ⇌ H2O + NADP + Saccharopine  (cytosol)
   Genes: PCCGCIGL_00022

3. L aminoadipate semialdehyde dehydrogenase NADH, EC 1.2.1.31
   L 2 Aminoadipate + ATP + H plus + NADH → L 2 Aminoadipate 6 semialdehyde + AMP + NAD + PPi  (cytosol)
   Genes: PCCGCIGL_01242 or PCCGCIGL_03944

4. Non-enzymatic reaction, EC 1.1.1.286, 1.1.1.87
   H plus + Oxaloglutarate ⇌ 2_Oxoadipate + CO2  (mitochondria)

5. 2 methylcitrate dehydratase mitochondrial
   Homocitrate ⇌ 3-carboxyhex-2-enedioate + H2O  (mitochondria)

Genes: PCCGCIGL_00022, PCCGCIGL_01242, PCCGCIGL_03944